One subsystem of AGORA2 Shigella flexneri 2002017, a genome-scale metabolic model of Shigella flexneri 2002017, version 2.01: 17 reactions and 23 genes.

reaction | equation | compartment | EC | gene rule | PMID
Cinnamate dioxygenase | trans-Cinnamate + H+ + NADH + O2 => cis-3-(3-carboxyethenyl)-3,5-cyclohexadiene-1,2-diol + NAD+ | cytosol | 1.14.12.19, 1.14.12.- | g.2556.peg.2235 or g.2556.peg.2255 | -
2,3-dihydroxycinnamate dehydrogenase | cis-3-(3-carboxyethenyl)-3,5-cyclohexadiene-1,2-diol + NAD+ => 2,3-dihydroxicinnamic acid + H+ + NADH | cytosol | 1.3.1.87 | g.2556.peg.2939 | -
3-deoxy-D-arabino-heptulosonate 7-phosphate synthetase | D-Erythrose 4-phosphate + H2O + Phosphoenolpyruvate => 2-Dehydro-3-deoxy-D-arabino-heptonate 7-phosphate + phosphate | cytosol | 4.1.2.15 | unknown genes and (g.2556.peg.5459 or g.2556.peg.2424 or g.2556.peg.490) | -
3-dehydroquinate synthase | 2-Dehydro-3-deoxy-D-arabino-heptonate 7-phosphate => 3-Dehydroquinate + phosphate | cytosol | 4.2.3.4 | g.2556.peg.3806 | -
3-dehydroquinate dehydratase, irreversible | 3-Dehydroquinate => 3-Dehydroshikimate + H2O | cytosol | 4.2.1.10 | g.2556.peg.1709 | -
shikimate dehydrogenase | 3-Dehydroshikimate + H+ + NADPH <=> NADP+ + Shikimate | cytosol | 1.1.1.25 | g.2556.peg.3322 or g.2556.peg.1686 | -
shikimate kinase | ATP + Shikimate => ADP + H+ + Shikimate 5-phosphate | cytosol | 2.7.1.71 | 591020.3.383_3.peg or 591020.3.3995_1.peg | -
3-phosphoshikimate 1-carboxyvinyltransferase | Phosphoenolpyruvate + Shikimate 5-phosphate <=> 5-O-(1-Carboxyvinyl)-3-phosphoshikimate + phosphate | cytosol | 2.5.1.19 | 591020.3.1046_6.peg | -
chorismate synthase | 5-O-(1-Carboxyvinyl)-3-phosphoshikimate => chorismate + phosphate | cytosol | 4.2.3.5 | 591020.3.2873.peg | -
chorismate mutase | chorismate => Prephenate | cytosol | 5.4.99.5 | 591020.3.3163_10_13.peg or 591020.3.3164_10_23.peg | -
L-arogenate:2-oxoglutarate aminotransferase | L-Arogenate + Oxaloacetate <=> L-aspartate + Prephenate | cytosol | 2.6.1.57 | 591020.3.1071_21.peg or 591020.3.2514_20.peg or 591020.3.4863_16.peg | -
prephenate dehydratase | H+ + Prephenate => CO2 + H2O + keto-phenylpyruvate | cytosol | 4.2.1.51 | 591020.3.3163_10_13.peg | -
Phenylalanine Transaminase | 2-Oxoglutarate + L-phenylalanine <=> L-glutamate + keto-phenylpyruvate | cytosol | 2.6.1.1, 2.6.1.42, 2.6.1.5, 2.6.1.57, 2.6.1.58, 2.6.1.9 | 591020.3.1071_21.peg or 591020.3.2514_20.peg or 591020.3.4863_16.peg | -
Phenylpyruvate:Oxygen Oxidoreductase (Hydroxylating, Decarboxylating) | O2 + keto-phenylpyruvate => 2-Hydroxyphenylacetate + CO2 | cytosol | 1.13.11.27 | g.2556.peg.4905 or g.2556.peg.4905 | -
L-Phenylalanine Carboxy-Lyase | H+ + L-phenylalanine => CO2 + 2-phenylethanamine | cytosol | 4.1.1.28, 4.1.1.53 | g.2556.peg.4870 | -
Phenylpropanoate Dioxygenase | H+ + NADH + O2 + Phenylpropanoate => cis-3-(3-carboxyethyl)-3,5-cyclohexadiene-1,2-diol + NAD+ | cytosol | 1.14.12.19 | g.2556.peg.2235 or g.2556.peg.2255 or (g.2556.peg.2408 and g.2556.peg.2577) | -
2,3-dihydroxyphenylpropionate dehydrogenase | cis-3-(3-carboxyethyl)-3,5-cyclohexadiene-1,2-diol + NAD+ => 3-(2,3-Dihydroxyphenyl)propanoate + H+ + NADH | cytosol | 1.3.1.87 | g.2556.peg.2939 | -

Subsystem: Phenylalanine metabolism